A KEGG organism pathway
Organism: Bacillus thuringiensis HD1011 (Prokaryotes > Bacteria > Bacilli > Bacillus)
Derived from the reference map by orthology, which does not show that the pathway is active here.

[Reaction sequence 1]
1. Acetyl-CoA <=> Acetyl phosphate. Acetyl-CoA + Orthophosphate <=> CoA + Acetyl phosphate (R00230, EC 2.3.1.8). Catalysed by phosphate acetyltransferase: pta (BF38_1110).
2. Acetyl phosphate <=> Acetate. ATP + Acetate <=> ADP + Acetyl phosphate (R00315, EC 2.7.2.1). Catalysed by acetate kinase: ackA (BF38_399).

[Reaction sequence 2 (genes listed for only part of it)]
1. Acetyl-CoA => Pyruvate. 2 Reduced ferredoxin + Acetyl-CoA + CO2 + 2 H+ <=> 2 Oxidized ferredoxin + Pyruvate + CoA (R01196, EC 1.2.7.11). Catalysed by 2-oxoglutarate/2-oxoacid ferredoxin oxidoreductase subunit alpha: BF38_4944; 2-oxoglutarate/2-oxoacid ferredoxin oxidoreductase subunit beta: BF38_4943.
2. Pyruvate => Phosphoenolpyruvate. Reaction R00199 or R00206. No gene is listed for this step.
3. Phosphoenolpyruvate => Oxaloacetate. Reaction R00345. No gene is listed for this step.
Alternative to steps 2-3: Pyruvate => Oxaloacetate. ATP + Pyruvate + HCO3- <=> ADP + Orthophosphate + Oxaloacetate (R00344, EC 6.4.1.1). Catalysed by pyruvate carboxylase: pyc (BF38_5117).
4. Oxaloacetate => (S)-Malate. (S)-Malate + NAD+ <=> Oxaloacetate + NADH + H+ (R00342, EC 1.1.1.37). Catalysed by malate dehydrogenase: mdh (BF38_348).
5. (S)-Malate <=> Fumarate. (S)-Malate <=> Fumarate + H2O (R01082, EC 4.2.1.2). Catalysed by fumarate hydratase, class I: BF38_1719; fumarate hydratase, class II: fumC (BF38_2939).
6. Fumarate <=> Succinate. Quinone + Succinate <=> Hydroquinone + Fumarate (R02164, EC 1.3.5.1). Catalysed by succinate dehydrogenase flavoprotein subunit: sdhA (BF38_270); succinate dehydrogenase iron-sulfur subunit: BF38_269; succinate dehydrogenase cytochrome b subunit: sdhC (BF38_271).
7. Succinate => Succinyl-CoA. ATP + Succinate + CoA <=> ADP + Orthophosphate + Succinyl-CoA (R00405, EC 6.2.1.5). Catalysed by succinyl-CoA synthetase alpha subunit: sucD (BF38_5004); succinyl-CoA synthetase beta subunit: sucC (BF38_5005).
8. Succinyl-CoA => 2-Oxoglutarate. 2 Reduced ferredoxin + Succinyl-CoA + CO2 + 2 H+ <=> 2 Oxidized ferredoxin + 2-Oxoglutarate + CoA (R01197, EC 1.2.7.11, 1.2.7.3). Catalysed by 2-oxoglutarate/2-oxoacid ferredoxin oxidoreductase subunit alpha: BF38_4944; 2-oxoglutarate/2-oxoacid ferredoxin oxidoreductase subunit beta: BF38_4943.
9. 2-Oxoglutarate => Isocitrate. Isocitrate + NADP+ <=> 2-Oxoglutarate + CO2 + NADPH + H+ (R00267, EC 1.1.1.42). Catalysed by isocitrate dehydrogenase: icd (BF38_349).
10. Isocitrate => cis-Aconitate. Isocitrate <=> cis-Aconitate + H2O (R01900, EC 4.2.1.3). Catalysed by aconitate hydratase: acnA (BF38_4792).
11. cis-Aconitate => Citrate. Citrate <=> cis-Aconitate + H2O (R01325, EC 4.2.1.3). Catalysed by aconitate hydratase: acnA.
12. Citrate => (3S)-Citryl-CoA. Reaction R01322. No gene is listed for this step.
13. (3S)-Citryl-CoA => Oxaloacetate + Acetyl-CoA. Reaction R00354. No gene is listed for this step.

[Further reactions]
Acetyl-CoA => Malonyl-CoA. ATP + Acetyl-CoA + HCO3- <=> ADP + Orthophosphate + Malonyl-CoA (R00742, EC 6.4.1.2). Catalysed by acetyl-CoA carboxylase, biotin carboxylase subunit: BF38_3730, accC (BF38_5352); acetyl-CoA carboxylase carboxyl transferase subunit alpha: accA (BF38_356); acetyl-CoA carboxylase carboxyl transferase subunit beta: accD (BF38_357); acetyl-CoA carboxylase biotin carboxyl carrier protein: yngHB (BF38_3731), accB (BF38_5353).
(S)-Methylmalonyl-CoA => (R)-Methylmalonyl-CoA. (R)-Methylmalonyl-CoA <=> (S)-Methylmalonyl-CoA (R02765, EC 5.1.99.1). Catalysed by methylmalonyl-CoA/ethylmalonyl-CoA epimerase: BF38_3131.
Acetoacetyl-CoA => Acetyl-CoA. 2 Acetyl-CoA <=> CoA + Acetoacetyl-CoA (R00238, EC 2.3.1.9). Catalysed by acetyl-CoA C-acetyltransferase: BF38_1071, BF38_4803, thlA (BF38_5195).
Formate + Tetrahydrofolate => 10-Formyltetrahydrofolate. Tetrahydrofolate + Formate + ATP <=> ADP + Orthophosphate + 10-Formyltetrahydrofolate (R00943, EC 6.3.4.3). Catalysed by formate--tetrahydrofolate ligase: BF38_3321.
10-Formyltetrahydrofolate => 5,10-Methenyltetrahydrofolate. 5,10-Methenyltetrahydrofolate + H2O <=> 10-Formyltetrahydrofolate + H+ (R01655, EC 3.5.4.9). Catalysed by methylenetetrahydrofolate dehydrogenase (NADP+) / methenyltetrahydrofolate cyclohydrolase: BF38_5349.
5,10-Methenyltetrahydrofolate => 5,10-Methylenetetrahydrofolate. 5,10-Methylenetetrahydrofolate + NADP+ <=> 5,10-Methenyltetrahydrofolate + NADPH (R01220, EC 1.5.1.5). Catalysed by methylenetetrahydrofolate dehydrogenase (NADP+) / methenyltetrahydrofolate cyclohydrolase: BF38_5349.
Acetate => Acetyl-CoA. ATP + Acetate + CoA <=> AMP + Diphosphate + Acetyl-CoA (R00235, EC 6.2.1.1). Catalysed by acetyl-CoA synthetase: BF38_3735, BF38_407, BF38_424.

This pathway is Carbon fixation pathways in prokaryotes - Bacillus thuringiensis HD1011.
KEGG pathway btw00720
Class: Metabolism > Energy metabolism

[Modules complete in this genome]
Phosphate acetyltransferase-acetate kinase pathway, acetyl-CoA => acetate (M00579)
